One subsystem of 525362.39 (emmamglass/ProbioticsAndWomensHealth), a genome-scale metabolic model of Ligilactobacillus ruminis ATCC 25644: 8 reactions and 8 genes.
The model file names no subsystems; reactions are grouped by the subsystem or pathway that their identifiers have in BiGG, VMH, KEGG or MetaCyc, so a group may be only a fragment of its pathway.
Identifiers like sagp:V193_04415 are KEGG genes, often of other species, which seem to stand in for this genome's matching genes.

1. 5'-deoxy-5-fluorocytidine aminohydrolase, EC 3.5.4.5
   5'-Deoxy-5-fluorocytidine + H2O + H+ <=> Doxifluridine + NH3  (cytosol)
   Genes: sagp:V193_04415

2. 6-Methylthiopurine 5'-Monophosphate Ribonucleotide:Diphosphate Phospho-D-Ribosyltransferase, EC 2.4.2.8
   6-Methylmercaptopurine + PRPP <=> 6-Methylthioinosine-5'-monophosphate + PPi + H+  (cytosol)
   Genes: lrm:LRC_03550

3. 6-Thioinosine 5'-Monophosphate:Diphosphate Phospho-D-Ribosyltransferase, EC 2.4.2.8
   Mercaptopurine + PRPP <=> 6-Thioinosine 5'-monophosphate + PPi + H+  (cytosol)
   Genes: lrm:LRC_03550

4. 6-thioinosine 5'-monophosphate:NAD+ oxidoreductase, EC 1.1.1.205
   H2O + NAD + 6-Thioinosine 5'-monophosphate <=> 6-Thioxanthine 5'-monophosphate + NADH + H+  (cytosol)
   Genes: lrm:LRC_16360 or nin:NADRNF5_0322

5. 6-Thioxanthine 5'-Monophosphate:L-Glutamine Amido-Ligase (Amp-Forming), EC 6.3.5.2
   H2O + ATP + L-Glutamine + 6-Thioxanthine 5'-monophosphate <=> 6-Thioguanosine monophosphate + PPi + AMP + L-Glutamate + 3 H+  (cytosol)
   Genes: lrm:LRC_18220 or caq:IM40_06665

6. 6-Thioguanosine Monophosphate:Diphosphate Phospho-D-Ribosyltransferase, EC 2.4.2.8
   Thioguanine + PRPP <=> 6-Thioguanosine monophosphate + PPi + H+  (cytosol)
   Genes: lrm:LRC_03550

7. ATP:5-fluorouridine 5'-phosphotransferase, EC 2.7.1.48
   5-Fluorouridine + ATP <=> 5-Fluorouridine monophosphate + ADP + H+  (cytosol)
   Genes: lrm:LRC_11760

8. ATP:5-fluorodeoxyuridine 5'-phosphotransferase, EC 2.7.1.21
   Floxuridine + ATP <=> 5-Fluorodeoxyuridine monophosphate + ADP + H+  (cytosol)
   Genes: lrm:LRC_13690

Genes: sagp:V193_04415, lrm:LRC_03550, lrm:LRC_16360, nin:NADRNF5_0322, lrm:LRC_11760, lrm:LRC_18220, caq:IM40_06665, lrm:LRC_13690

Subsystem: Drug metabolism - other enzymes